AGORA2 Blautia nov ERR2230099: Methionine and cysteine metabolism
Organism: Blautia nov ERR2230099
13 reactions and 19 genes.

1. Adenosylhomocysteinase, EC 3.3.1.1
   S-Adenosyl-L-homocysteine + H2O <-> Adenosine + L-homocysteine  (cytosol)
   Genes: ERR2230099.contigs.RAST.CDS.2677

2. O-Acetyl-L-homoserine acetate-lyase, EC 2.5.1.49
   O-Acetyl-L-homoserine + Reduced thioredoxin + thiosulfate(2-) <-> Acetate + H+ + L-homocysteine + Sulfite + Oxidized thioredoxin  (cytosol)
   Genes: ERR2230099.contigs.RAST.CDS.2450 or ERR2230099.contigs.RAST.CDS.2116 or ERR2230099.contigs.RAST.CDS.2107

3. cysteine synthase (Thiosulfate), EC 2.5.1.47
   O-Acetyl-L-serine + Reduced thioredoxin + thiosulfate(2-) <-> Acetate + L-cysteine + H+ + Sulfite + Oxidized thioredoxin  (cytosol)
   Genes: ERR2230099.contigs.RAST.CDS.2117

4. 5-MethyltetrahydrofolateL-homocysteine S-methyltransferase, EC 2.1.1.13
   5-Methyltetrahydrofolate + L-homocysteine <-> H+ + L-methionine + 5,6,7,8-Tetrahydrofolate  (cytosol)
   Genes: ERR2230099.contigs.RAST.CDS.3727 or ERR2230099.contigs.RAST.CDS.255 or ERR2230099.contigs.RAST.CDS.254 or ERR2230099.contigs.RAST.CDS.1470

5. Methionine Adenosyltransferase, EC 2.5.1.6
   ATP + H2O + L-methionine -> S-Adenosyl-L-methionine + phosphate + Diphosphate  (cytosol)
   Genes: ERR2230099.contigs.RAST.CDS.1208 or ERR2230099.contigs.RAST.CDS.1866 or ERR2230099.contigs.RAST.CDS.2899

6. S-adenosylhomocysteine nucleosidase reversible, EC 3.2.2.9
   S-Adenosyl-L-homocysteine + H2O <-> Adenine + S-Ribosyl-L-homocysteine  (cytosol)
   Genes: (ERR2230099.contigs.RAST.CDS.290 or ERR2230099.contigs.RAST.CDS.2531) and (ERR2230099.contigs.RAST.CDS.290 or ERR2230099.contigs.RAST.CDS.2531)

7. S-ribosylhomocysteine cleavage enzyme, EC 4.4.1.21
   S-Ribosyl-L-homocysteine -> 4,5-dihydroxy-2,3-pentanedione + L-homocysteine  (cytosol)
   Genes: ERR2230099.contigs.RAST.CDS.2160

8. O-acetylhomoserine (thiol)-lyase, EC 2.5.1.49
   O-Acetyl-L-homoserine + Hydrogen sulfide -> Acetate + H+ + L-homocysteine  (cytosol)
   Genes: ERR2230099.contigs.RAST.CDS.2450 or ERR2230099.contigs.RAST.CDS.2107 or ERR2230099.contigs.RAST.CDS.2116

9. homoserine O-succinyltransferase, EC 2.3.1.46
   L-homoserine + Succinyl-CoA -> CoA + O-Succinyl-L-homoserine  (cytosol)
   Genes: ERR2230099.contigs.RAST.CDS.2218

10. O-succinylhomoserine lyase (H2S), irreversible, EC 4.2.99.9
   Hydrogen sulfide + O-Succinyl-L-homoserine -> H+ + L-homocysteine + Succinate  (cytosol)
   Genes: ERR2230099.contigs.RAST.CDS.2450 or ERR2230099.contigs.RAST.CDS.2107 or ERR2230099.contigs.RAST.CDS.2116

11. Serine acetyltransferase (EC 2.3.1.30)
   Acetyl-CoA + L-serine -> O-Acetyl-L-serine + CoA  (cytosol)
   Genes: ERR2230099.contigs.RAST.CDS.1267

12. cysteine synthase, EC 2.5.1.47
   O-Acetyl-L-serine + Hydrogen sulfide -> Acetate + L-cysteine + H+  (cytosol)
   Genes: ERR2230099.contigs.RAST.CDS.2117

13. L-Serine Ammonia-Lyase Ec:4.3.1.17
   L-serine -> Ammonium + Pyruvate  (cytosol)
   Genes: ERR2230099.contigs.RAST.CDS.744 and ERR2230099.contigs.RAST.CDS.745

Genes: ERR2230099.contigs.RAST.CDS.2677, ERR2230099.contigs.RAST.CDS.290, ERR2230099.contigs.RAST.CDS.2531, ERR2230099.contigs.RAST.CDS.2450, ERR2230099.contigs.RAST.CDS.2107, ERR2230099.contigs.RAST.CDS.2116, ERR2230099.contigs.RAST.CDS.2117, ERR2230099.contigs.RAST.CDS.2218, ERR2230099.contigs.RAST.CDS.1208, ERR2230099.contigs.RAST.CDS.1866, ERR2230099.contigs.RAST.CDS.2899, ERR2230099.contigs.RAST.CDS.3727, ERR2230099.contigs.RAST.CDS.255, ERR2230099.contigs.RAST.CDS.254, ERR2230099.contigs.RAST.CDS.1470, ERR2230099.contigs.RAST.CDS.2160, ERR2230099.contigs.RAST.CDS.1267, ERR2230099.contigs.RAST.CDS.744, ERR2230099.contigs.RAST.CDS.745